Vibrio_SEED_model (ashi198/FBA_analysis), a genome-scale metabolic model of an organism or community that the file does not name: subsystems with one or two reactions
The model file names no subsystems; reactions are grouped by the subsystem or pathway that their identifiers have in BiGG, VMH, KEGG or MetaCyc, so a group may be only a fragment of its pathway.

1. Isochorismate pyruvate-hydrolase, EC 3.3.2.1
   H2O + Isochorismate → Pyruvate + 2,3-Dihydroxy-2,3-dihydrobenzoate  (cytosol_0)
   Genes: fig|6666666.1014822.peg.4847 or fig|6666666.1014822.peg.1165 or fig|6666666.1014822.peg.3959 or fig|6666666.1014822.peg.4653
Subsystem: Biosynthesis of siderophore group nonribosomal peptides

1. thiocyanate aminohydrolase, EC 3.5.5.8
   H2O + 2 H+ + Thiocyanate ⇌ NH3 + Carbonyl sulfide  (cytosol_0)
   Genes: fig|6666666.1014822.peg.3670
Subsystem: thiocyanate degradation II

1. S ribosylhomocysteine lyase, EC 4.4.1.21
   S-Ribosylhomocysteine → Homocysteine + 4-5-dihydroxy-2-3-pentanedione  (cytosol_0)
   Genes: fig|6666666.1014822.peg.2125
Subsystem: S-adenosyl-L-methionine cycle I

1. cyclohexane 1 2 dione acylhydrolase decyclizing, EC 3.7.1.11
   H+ + 6-Oxohexanoate ⇌ H2O + Cyclohexan-1,2-dione  (cytosol_0)
   Genes: fig|6666666.1014822.peg.3862
2. Cyclohexylamine:oxygen oxidoreductase (deaminating), EC 1.4.3.12
   H2O + O2 + Cyclohexanamine ⇌ NH3 + H2O2 + Cyclohexanone  (cytosol_0)
   Genes: fig|6666666.1014822.peg.2079
Subsystem: Caprolactam degradation

1. Guanosine aminohydrolase, EC 3.5.4.15
   H2O + H+ + Guanosine ⇌ NH3 + Xanthosine  (cytosol_0)
   Genes: fig|6666666.1014822.peg.4591
Subsystem: superpathway of purines degradation in plants

1. Spermidine putrescine 4 aminobutyltransferase propane 1 3 diamine forming, EC 2.5.1.44, 2.5.1.45
   Putrescine + Spermidine ⇌ 1,3-Propanediamine + Homospermidine  (cytosol_0)
   Genes: fig|6666666.1014822.peg.82
Subsystem: homospermidine biosynthesis

1. sn glycerol 3 phosphate ubiquinone 8 oxidoreductase, EC 1.1.5.3, 1.1.99.5
   Glycerol-3-phosphate + Ubiquinone-8 → Glycerone-phosphate + Ubiquinol-8  (cytosol_0)
   Genes: fig|6666666.1014822.peg.753
2. anaerobic glycerol 3 phosphate dehydrogenase, EC 1.1.5.3, 1.1.99.5
   Glycerol-3-phosphate + 2-Demethylmenaquinone 8 → Glycerone-phosphate + 2-Demethylmenaquinol 8  (cytosol_0)
   Genes: fig|6666666.1014822.peg.753
Subsystem: glycerol-3-phosphate to cytochrome bo oxidase electron transfer

1. diphosphate phosphohydrolase, EC 3.6.1.1
   H2O + PPi → 2 Phosphate + H+  (cytosol_0)
   Genes: (fig|6666666.1014822.peg.4609 or fig|6666666.1014822.peg.4477) or fig|6666666.1014822.peg.3379
Subsystem: (aminomethyl)phosphonate degradation

1. ATP selenate adenylyltransferase, EC 2.7.7.4
   ATP + Selenate ⇌ PPi + H+ + Adenylylselenate  (cytosol_0)
   Genes: fig|6666666.1014822.peg.1099
Subsystem: Selenocompound metabolism

1. cis 2 Chloro 4 carboxymethylenebut 2 en 1 4 olide cis trans isomerase, EC 5.2.1.10
   cis-2-Chlorodienelactone ⇌ trans-2-Chlorodienelactone  (cytosol_0)
   Genes: fig|6666666.1014822.peg.1234 or fig|6666666.1014822.peg.3861
Subsystem: Chlorocyclohexane and chlorobenzene degradation

1. Kievitone-hydrate hydro-lyase, EC 4.2.1.95
   Kievitone hydrate ⇌ H2O + Kievitone  (cytosol_0)
   Genes: fig|6666666.1014822.peg.2163
Subsystem: kievitone detoxification

1. Putrescine:putrescine 4-aminobutyltransferase (ammonia-forming), EC 2.5.1.44
   2 Putrescine ⇌ NH3 + Homospermidine  (cytosol_0)
   Genes: fig|6666666.1014822.peg.82
Subsystem: Tropane, piperidine and pyridine alkaloid biosynthesis

1. rxn03872, EC 3.1.2.-, 3.7.1.21
   H2O + 6-Oxo-2-hydroxycyclohexane-1-carboxyl-CoA ⇌ H+ + 3-Hydroxypimelyl-CoA  (cytosol_0)
   Genes: fig|6666666.1014822.peg.3625
Subsystem: anaerobic aromatic compound degradation (Thauera aromatica)

1. 2-deoxy-D-gluconate 3-dehydrogenase, EC 1.1.1.125
   NAD + 2-Deoxy-D-gluconate ⇌ NADH + H+ + 3-Dehydro-2-deoxy-D-gluconate  (cytosol_0)
   Genes: fig|6666666.1014822.peg.3527
Subsystem: 2-deoxy-D-glucose 6-phosphate degradation

1. N D 1 carboxyethyl beta alanine NAD plus oxidoreductase beta alanine forming, EC 1.5.1.26
   H2O + NAD + beta-Alanopine ⇌ NADH + Pyruvate + H+ + beta-Alanine  (cytosol_0)
   Genes: fig|6666666.1014822.peg.884 or fig|6666666.1014822.peg.1643
Subsystem: pyruvate fermentation to opines

1. 2 O 6 phospho alpha D mannosyl D glycerate 6 phosphomannohydrolase, EC 3.2.1.170
   H2O + 2(alpha-D-Mannosyl-6-phosphate)-D-glycerate ⇌ H+ + Glycerate + D-mannose-6-phosphate  (cytosol_0)
   Genes: fig|6666666.1014822.peg.3132
Subsystem: 2-O-alpha-mannosyl-D-glycerate degradation

1. 3S citryl CoA oxaloacetate lyase acetyl CoA forming, EC 4.1.3.34
   (3S)-Citryl-CoA ⇌ Acetyl-CoA + Oxaloacetate + H+  (cytosol_0)
   Genes: fig|6666666.1014822.peg.2615
2. Succinate:(acceptor) oxidoreductase, EC 1.3.99.1
   Fumarate + FADH2 → FAD + Succinate + H+  (cytosol_0)
   Genes: fig|6666666.1014822.peg.2458 or fig|6666666.1014822.peg.2459 or (fig|6666666.1014822.peg.2460 and fig|6666666.1014822.peg.2461 and unknown gene) or fig|6666666.1014822.peg.1148 or fig|6666666.1014822.peg.1151 or fig|6666666.1014822.peg.1149
Subsystem: Carbon fixation pathways in prokaryotes

1. rxn07312, EC 2.1.1.41
   S-Adenosyl-L-methionine + Cycloartenol ⇌ S-Adenosyl-homocysteine + H+ + 24-Methylenecycloartanol  (cytosol_0)
   Genes: fig|6666666.1014822.peg.1499
2. S-Adenosyl-L-methionine:zymosterol C-methyltransferase, EC 2.1.1.41
   S-Adenosyl-L-methionine + Zymosterol ⇌ S-Adenosyl-homocysteine + H+ + Fecosterol  (cytosol_0)
   Genes: fig|6666666.1014822.peg.1499
Subsystem: Steroid biosynthesis

1. (5-Glutamyl)-peptide:amino-acid 5-glutamyltransferase, EC 2.3.2.2
   L-Glutamate + L-3-Cyanoalanine ⇌ H2O + gamma-Glutamyl-beta-cyanoalanine  (cytosol_0)
   Genes: fig|6666666.1014822.peg.1955 or fig|6666666.1014822.peg.1393 or fig|6666666.1014822.peg.5175
2. (Z)-phenylacetaldehyde-oxime hydro-lyase, EC 4.99.1.7
   (Z)-Phenylacetaldehyde oxime ⇌ H2O + Benzyl cyanide  (cytosol_0)
   Genes: fig|6666666.1014822.peg.4724
Subsystem: Cyanoamino acid metabolism

1. glycerol transport in/out via diffusion reversible
   Glycerol [cytosol_0] ⇌ Glycerol [extracellular_0]
   Genes: fig|6666666.1014822.peg.745
Subsystem: glycerol degradation I

1. 4-hydroxy-2-oxopentanoate aldolase(p-xylene), EC 4.1.3.-, 4.1.3.39, 4.1.3.43
   Pyruvate + Propanal ⇌ 4-Hydroxy-2-oxohexanoate  (cytosol_0)
   Genes: fig|6666666.1014822.peg.5105
Subsystem: Xylene degradation

1. ATP 3 dephospho CoA 5 triphosphoribosyltransferase, EC 2.4.2.52, 2.7.8.25
   ATP + Dephospho-CoA ⇌ Adenine + 2'-(5''-triphosphoribosyl)-3'-dephospho-CoA  (cytosol_0)
   Genes: fig|6666666.1014822.peg.2388
Subsystem: citrate lyase activation

1. acyl CoA sn glycerol 3 phosphate 1 O acyltransferase, EC 2.3.1.15
   Glycerol-3-phosphate + strcoa → CoA + 1-octadecanoyl-sn-glycerol 3-phosphate  (cytosol_0)
   Genes: fig|6666666.1014822.peg.1942 or fig|6666666.1014822.peg.1943
Subsystem: superpathway of phospholipid biosynthesis I (bacteria)

1. rxn03762, EC 2.5.1.66
   L-Arginine + Glyceraldehyde3-phosphate ⇌ Phosphate + H+ + L-N2-(2-Carboxyethyl)arginine  (cytosol_0)
   Genes: fig|6666666.1014822.peg.227
Subsystem: Clavulanic acid biosynthesis

1. Glutathione: 15-HPETE oxidoreductase, EC 1.11.1.9
   2 GSH + 15(S)-HPETE ⇌ H2O + Oxidized glutathione + 15(S)-HETE  (cytosol_0)
   Genes: fig|6666666.1014822.peg.4438
2. Glutathione: 5-HPETE oxidoreductase, EC 1.11.1.9
   2 GSH + 5(S)-HPETE ⇌ H2O + Oxidized glutathione + 5-HETE  (cytosol_0)
   Genes: fig|6666666.1014822.peg.4438
Subsystem: Arachidonic acid metabolism

1. ATP:lipoate adenylyltransferase, EC 2.7.7.63
   ATP + Lipoate ⇌ PPi + Lipoyl-AMP  (cytosol_0)
   Genes: fig|6666666.1014822.peg.803
Subsystem: Lipoic acid metabolism

1. S Adenosyl L methionine 16 methoxy 2 3 dihydro 3 hydroxytabersonine N methyltransferase, EC 2.1.1.99
   S-Adenosyl-L-methionine + 16-Methoxy-2,3-dihydro-3-hydroxytabersonine ⇌ S-Adenosyl-homocysteine + H+ + Deacetoxyvindoline  (cytosol_0)
   Genes: fig|6666666.1014822.peg.2154
Subsystem: Indole alkaloid biosynthesis

1. ornithine racemase, EC 5.1.1.10, 5.1.1.12, 5.1.1.9
   Ornithine ⇌ D-Ornithine  (cytosol_0)
   Genes: fig|6666666.1014822.peg.4354 or fig|6666666.1014822.peg.1771
2. arginine racemase, EC 5.1.1.9
   L-Arginine ⇌ D-Arginine  (cytosol_0)
   Genes: fig|6666666.1014822.peg.4354 or fig|6666666.1014822.peg.1771
Subsystem: D-Arginine and D-ornithine metabolism

1. Superoxide:superoxide oxidoreductase, EC 1.15.1.1
   2 H+ + 2 O2- → O2 + H2O2  (cytosol_0)
   Genes: fig|6666666.1014822.peg.2556 or fig|6666666.1014822.peg.59
Subsystem: superoxide radicals degradation

1. GTP 7,8-8,9-dihydrolase, EC 3.5.4.16
   H2O + GTP → Formate + H+ + 7,8-Dihydroneopterin 3'-triphosphate  (cytosol_0)
   Genes: fig|6666666.1014822.peg.889 or fig|6666666.1014822.peg.3300 or fig|6666666.1014822.peg.372
2. 1,4-dihydroxy-2-naphthoate octaprenyltransferase, EC 2.5.1.74
   1-4-Dihydroxy-2-naphthoate + Farnesylfarnesylgeraniol → CO2 + PPi + 2-Demethylmenaquinol 8  (cytosol_0)
   Genes: unknown gene
Subsystem: superpathway of chorismate metabolism

1. salicylate NADH oxygen oxidoreductase 1 hydroxylating decarboxylating, EC 1.14.13.1
   NADH + O2 + 2 H+ + SALC → H2O + NAD + CO2 + Catechol  (cytosol_0)
   Genes: fig|6666666.1014822.peg.3388
Subsystem: Dioxin degradation

1. Farnesyl diphosphate Isopentenyl diphosphate farnesyl cistransferase, EC 2.5.1.-
   Isopentenyldiphosphate + Farnesyldiphosphate → PPi + H+ + trans,trans,cis-Geranylgeranyl diphosphate  (cytosol_0)
   Genes: fig|6666666.1014822.peg.2359
Subsystem: rubber biosynthesis

1. heptosyltransferase I (LPS core synthesis), EC 2.4.-.-
   ADP-L-glycero-D-manno-heptose + 3 H+ + kdo2-lipid a → heptosyl-kdo2-lipidA + ADP  (cytosol_0)
   Genes: unknown gene
2. heptosyltransferase II (LPS core synthesis), EC 2.-.-.-
   ADP-L-glycero-D-manno-heptose + heptosyl-kdo2-lipidA ⇌ ADP + heptosyl-heptosyl-kdo2-lipidA  (cytosol_0)
   Genes: fig|6666666.1014822.peg.1091
Subsystem: Lipid A-core biosynthesis (E. coli K-12)

1. dimethylallyl-diphosphate:leachianone-G 2''-dimethylallyltransferase, EC 2.5.1.71
   DMAPP + Leachianone G ⇌ PPi + H+ + Sophoraflavanone G  (cytosol_0)
   Genes: fig|6666666.1014822.peg.4708
2. dimethylallyl-diphosphate:naringenin 8-dimethylallyltransferase, EC 2.5.1.70
   DMAPP + Naringenin ⇌ PPi + H+ + Flavaprenin  (cytosol_0)
   Genes: fig|6666666.1014822.peg.73
Subsystem: sophoraflavanone G biosynthesis

1. dTDP-4-oxo-2,6-dideoxy-D-glucose 3,5-epimerase, EC 5.1.3.-
   dTDP-4-oxo-2,6-dideoxy-D-glucose ⇌ dTDP-4-oxo-2,6-dideoxy-L-mannose  (cytosol_0)
   Genes: fig|6666666.1014822.peg.1133
Subsystem: Polyketide sugar unit biosynthesis

1. S-(hydroxymethyl)glutathione:NADP+ oxidoreductase, EC 1.1.1.284
   NADP + S-(Hydroxymethyl)glutathione ⇌ NADPH + H+ + S-Formylglutathione  (cytosol_0)
   Genes: fig|6666666.1014822.peg.3624
Subsystem: formaldehyde oxidation II (glutathione-dependent)

1. rxn11040, EC 1.1.1.343, 1.1.1.44
   NAD + 6-Phospho-D-gluconate ⇌ NADH + CO2 + D-Ribulose5-phosphate  (cytosol_0)
   Genes: fig|6666666.1014822.peg.3037 or fig|6666666.1014822.peg.4961
Subsystem: heterolactic fermentation

1. CTP:N-methylethanolamine-phosphate cytidylyltransferase, EC 2.7.7.57
   CTP + N-Methylethanolamine phosphate ⇌ PPi + CDP-N-methylethanolamine  (cytosol_0)
   Genes: fig|6666666.1014822.peg.2098
Subsystem: superpathway of phospholipid biosynthesis II (plants)

1. F1 ATPase, EC 3.6.3.14, 7.1.2.2
   ADP [cytosol_0] + Phosphate [cytosol_0] + 4 H+ [extracellular_0] ⇌ H2O [cytosol_0] + ATP [cytosol_0] + 3 H+ [cytosol_0]
   Genes: fig|6666666.1014822.peg.1740 and (fig|6666666.1014822.peg.1733 or fig|6666666.1014822.peg.5113) and unknown genes and (fig|6666666.1014822.peg.1732 or fig|6666666.1014822.peg.5112) and unknown gene and (fig|6666666.1014822.peg.5115 or fig|6666666.1014822.peg.1735) and (fig|6666666.1014822.peg.1736 or fig|6666666.1014822.peg.5116) and (fig|6666666.1014822.peg.5114 or fig|6666666.1014822.peg.1734)
Subsystem: ATP biosynthesis

1. 6 Carboxyhexanoyl CoA L alanine C carboxyhexanoyltransferase decarboxylating, EC 2.3.1.47
   L-Alanine + H+ + Pimeloyl-CoA → CoA + CO2 + 8-Amino-7-oxononanoate  (cytosol_0)
   Genes: fig|6666666.1014822.peg.4572
2. S-Adenosyl-L-methionine:8-amino-7-oxononanoate aminotransferase, EC 2.6.1.62
   S-Adenosyl-L-methionine + 8-Amino-7-oxononanoate ⇌ 7-8-Diaminononanoate + S-Adenosyl-4-methylthio-2-oxobutanoate  (cytosol_0)
   Genes: fig|6666666.1014822.peg.4570
Subsystem: Biotin metabolism

1. S-adenosyl-L-methionine:uroporphyrinogen-III C-methyltransferase, EC 2.1.1.107
   S-Adenosyl-L-methionine + UroporphyrinogenIII ⇌ S-Adenosyl-homocysteine + H+ + Precorrin 1  (cytosol_0)
   Genes: fig|6666666.1014822.peg.1909
2. S-adenosyl-L-methionine:precorrin-1 C-methyltransferase, EC 2.1.1.107
   S-Adenosyl-L-methionine + Precorrin 1 ⇌ S-Adenosyl-homocysteine + Precorrin 2  (cytosol_0)
   Genes: fig|6666666.1014822.peg.1909
Subsystem: adenosylcobalamin biosynthesis II (aerobic)

1. alanine racemase, EC 5.1.1.1
   L-Alanine ⇌ D-Alanine  (cytosol_0)
   Genes: fig|6666666.1014822.peg.4724
2. D-AlanineD-Alanine ligase (ADP-forming), EC 6.3.2.4
   2 D-Alanine + ATP → ADP + H+ + Ala-Ala + Phosphate  (cytosol_0)
   Genes: unknown gene
Subsystem: D-Alanine metabolism

1. D-lactate dehydrogenase, EC 1.1.-.-, 1.1.2.4, 1.1.5.-
   D-Lactate + Ubiquinone-8 → Pyruvate + Ubiquinol-8  (cytosol_0)
   Genes: fig|6666666.1014822.peg.712
Subsystem: superpathway of methylglyoxal degradation

1. dihydronicotinamide adenine dinucleotide coenzyme Q reductase, EC 1.6.5.2, 1.6.5.3, 1.6.5.9
   NADH + H+ + Ubiquinone-8 → NAD + Ubiquinol-8  (cytosol_0)
   Genes: fig|6666666.1014822.peg.4539
2. fumarate reductase complex ie FRD involved in anaerobic respiration repressed in aerobic respiration, EC 1.3.5.1, 1.3.99.1
   Succinate + Ubiquinone-8 ⇌ Fumarate + Ubiquinol-8  (cytosol_0)
   Genes: fig|6666666.1014822.peg.2460 or (fig|6666666.1014822.peg.1151 and unknown gene and fig|6666666.1014822.peg.1148 and fig|6666666.1014822.peg.2458 and fig|6666666.1014822.peg.1149 and fig|6666666.1014822.peg.2459) or (fig|6666666.1014822.peg.2461 and fig|6666666.1014822.peg.2460)
Subsystem: aerobic respiration I (cytochrome c)

1. 3-Ketolactose galactohydrolase, EC 3.2.1.23
   H2O + 3-Ketolactose ⇌ beta-D-Glucose + 3-Keto-beta-D-galactose  (cytosol_0)
   Genes: fig|6666666.1014822.peg.3735 or fig|6666666.1014822.peg.2268
Subsystem: lactose degradation II

1. (3S)-3-Hydroxyacyl-CoA:NAD+ oxidoreductase, EC 1.1.1.35
   NAD + (Hydroxymethylphenyl)succinyl-CoA ⇌ NADH + H+ + Benzoylsuccinyl-CoA  (cytosol_0)
   Genes: fig|6666666.1014822.peg.1771 or fig|6666666.1014822.peg.4354
Subsystem: Toluene degradation

1. geranylgeranyl diphosphate isopentenyl diphosphate transtransferase, EC 2.5.1.81
   Isopentenyldiphosphate + Geranylgeranyl diphosphate → PPi + H+ + pendp  (cytosol_0)
   Genes: fig|6666666.1014822.peg.1649
Subsystem: ophiobolin F biosynthesis

1. propanoyl CoA glyoxylate C propanoyltransferase thioester hydrolysing 2 carboxyethyl forming, EC 2.3.3.11
   CoA + H+ + 2-Hydroxyglutarate ⇌ H2O + Glyoxalate + Propionyl-CoA  (cytosol_0)
   Genes: fig|6666666.1014822.peg.3506
Subsystem: C5-Branched dibasic acid metabolism

1. Trichloroethanol:NAD+ oxidoreductase, EC 1.1.1.1
   NADH + H+ + Chloral hydrate ⇌ H2O + NAD + Trichloroethanol  (cytosol_0)
   Genes: fig|6666666.1014822.peg.4052 or fig|6666666.1014822.peg.5011 or fig|6666666.1014822.peg.2553
Subsystem: Metabolism of xenobiotics by cytochrome P450

1. CMP N acetylneuraminate alpha N acetylneuraminyl 2 3 beta D galactoside alpha 2 8 N acetylneuraminyltransferase, EC 2.4.99.8
   CMP-N-acetylneuraminate + GM3 ⇌ CMP + H+ + GD3  (cytosol_0)
   Genes: fig|6666666.1014822.peg.2307
2. D Galactosyl N acetyl D galactosaminyl N acetylneuraminyl D galactosyl D glucosylceramide galactohydrolase, EC 3.2.1.23
   H2O + GM1 ⇌ Galactose + GM2  (cytosol_0)
   Genes: fig|6666666.1014822.peg.3735 or fig|6666666.1014822.peg.2268
Subsystem: Glycosphingolipid biosynthesis - ganglio series

1. 2-Isopentenyl-diphosphate:ATP delta2-isopentenyltransferase, EC 2.5.1.-, 2.5.1.112
   ATP + DMAPP ⇌ PPi + H+ + Isopentenyl-ATP  (cytosol_0)
   Genes: fig|6666666.1014822.peg.2197
2. 2-Isopentenyl-diphosphate:ADP delta2-isopentenyltransferase, EC 2.5.1.-, 2.5.1.112
   ADP + DMAPP ⇌ PPi + H+ + Isopentenyl-ADP  (cytosol_0)
   Genes: fig|6666666.1014822.peg.2197
Subsystem: Zeatin biosynthesis

1. acyl coenzyme A ligase, EC 6.2.1.3
   ATP + CoA + ocdca → PPi + AMP + H+ + strcoa  (cytosol_0)
   Genes: fig|6666666.1014822.peg.2483 or fig|6666666.1014822.peg.1877 or fig|6666666.1014822.peg.2241 or fig|6666666.1014822.peg.1623
2. acyl coenzyme A ligase, EC 6.2.1.3
   ATP + CoA + Myristic acid → PPi + AMP + H+ + Myristoyl-CoA  (cytosol_0)
   Genes: fig|6666666.1014822.peg.1623 or fig|6666666.1014822.peg.1877 or fig|6666666.1014822.peg.2483 or fig|6666666.1014822.peg.2241
Subsystem: long-chain fatty acid activation

1. rxn04658, EC 1.2.1.-
   NADPH + H+ + N2-Acetyl-L-aminoadipyl-delta-phosphate → NADP + Phosphate + N2-Acetyl-L-aminoadipate semialdehyde  (cytosol_0)
   Genes: fig|6666666.1014822.peg.2503 or fig|6666666.1014822.peg.2548
Subsystem: L-lysine biosynthesis V

1. 2E 6E farnesyl diphosphate lyase 3E 6E alpha farnesene forming, EC 4.2.3.46
   Farnesyldiphosphate ⇌ PPi + H+ + alpha-Farnesene  (cytosol_0)
   Genes: fig|6666666.1014822.peg.2495
Subsystem: Sesquiterpenoid and triterpenoid biosynthesis

1. 2 Oxoglutarate dehydrogenase complex, EC 1.2.1.M9, 1.2.4.2, 1.8.1.4
   NAD + CoA + 2-Oxoglutarate ⇌ NADH + CO2 + Succinyl-CoA  (cytosol_0)
   Genes: fig|6666666.1014822.peg.2462 or fig|6666666.1014822.peg.2463
Subsystem: superpathway of cytosolic glycolysis (plants), pyruvate dehydrogenase and TCA cycle

1. 5 fluorouridine monophosphate diphosphate phospho alpha D ribosyl transferase, EC 2.4.2.10
   PRPP + 5-FU ⇌ PPi + 5-Fluorouridine monophosphate  (cytosol_0)
   Genes: fig|6666666.1014822.peg.2510
2. 5'-deoxy-5-fluorocytidine aminohydrolase, EC 3.5.4.5
   H2O + H+ + 5'-Deoxy-5-fluorocytidine ⇌ NH3 + Doxifluridine  (cytosol_0)
   Genes: fig|6666666.1014822.peg.2493
Subsystem: Drug metabolism - other enzymes

1. ATP:Sedoheptulose 7-phosphate 1-phosphotransferase, EC 2.7.1.11
   ATP + Sedoheptulose7-phosphate ⇌ ADP + H+ + Sedoheptulose 1,7-bisphosphate  (cytosol_0)
   Genes: fig|6666666.1014822.peg.64
Subsystem: sedoheptulose bisphosphate bypass

1. 3-mercaptopyruvate:cyanide sulfurtransferase, EC 2.8.1.2
   HCN + Mercaptopyruvate ⇌ Pyruvate + H+ + Thiocyanate  (cytosol_0)
   Genes: fig|6666666.1014822.peg.4571
Subsystem: L-cysteine degradation III

1. D glucose 6 phosphate NADP plus 1 oxidoreductase, EC 1.1.1.363, 1.1.1.49
   NADP + D-glucose-6-phosphate ⇌ NADPH + H+ + 6-phospho-D-glucono-1-5-lactone  (cytosol_0)
   Genes: fig|6666666.1014822.peg.3035
Subsystem: pentose phosphate pathway (oxidative branch) I

1. geranyl-diphosphate diphosphate-lyase [(3R)-linalool-forming], EC 4.2.3.26
   H2O + Geranyldiphosphate ⇌ PPi + H+ + Linalool  (cytosol_0)
   Genes: fig|6666666.1014822.peg.5029
Subsystem: Monoterpenoid biosynthesis

1. Propanoate:CoA ligase (AMP-forming), EC 6.2.1.1, 6.2.1.17
   ATP + CoA + Propionate ⇌ PPi + AMP + H+ + Propionyl-CoA  (cytosol_0)
   Genes: fig|6666666.1014822.peg.3075
Subsystem: beta-alanine biosynthesis II

1. S adenosyl L methionine S adenosyl L methionine 3 amino 3 carboxypropyltransferase, EC 2.5.1.43
   3 S-Adenosyl-L-methionine ⇌ 4 H+ + 3 5-Methylthioadenosine + Nicotianamine  (cytosol_0)
   Genes: fig|6666666.1014822.peg.2415
Subsystem: 2'-deoxymugineic acid phytosiderophore biosynthesis

1. D arabinose 5 phosphate aldose ketose isomerase, EC 5.3.1.13
   D-Ribulose5-phosphate → D-Arabinose5-phosphate  (cytosol_0)
   Genes: unknown gene
Subsystem: superpathway of (Kdo)2-lipid A biosynthesis

1. 4 methyl 2 oxopentanoate NAD plus oxidoreductase CoA mehtylpropanoylating, EC 1.2.1.25
   CoA + NAD + 4MOP → CO2 + Isovaleryl-CoA + NADH  (cytosol_0)
   Genes: unknown gene
Subsystem: L-leucine degradation I